A KEGG organism pathway
Organism: Pseudomonas putida ND6 (Prokaryotes > Bacteria > other Gammaproteobacteria > Pseudomonas)
The steps and any description are KEGG's general ones. This genome's genes are matched to them by orthology.

## Reactions
  3-Hydroxy-3-(4-methylpent-3-en-1-yl)glutaryl-CoA => 7-Methyl-3-oxo-6-octenoyl-CoA. 3-Hydroxy-3-(4-methylpent-3-en-1-yl)glutaryl-CoA <=> 7-Methyl-3-oxo-6-octenoyl-CoA + Acetate (R08090, EC 4.1.3.4). Catalysed by hydroxymethylglutaryl-CoA lyase: YSA_00082, YSA_09661, YSA_11180.
  7-Methyl-3-oxo-6-octenoyl-CoA => 5-Methylhex-4-enoyl-CoA. 7-Methyl-3-oxo-6-octenoyl-CoA + CoA <=> 5-Methylhex-4-enoyl-CoA + Acetyl-CoA (R08091, EC 2.3.1.16). Catalysed by acetyl-CoA acyltransferase: YSA_01501, YSA_01683.
  (2E)-5-Methylhexa-2,4-dienoyl-CoA => 3-Hydroxy-5-methylhex-4-enoyl-CoA. (2E)-5-Methylhexa-2,4-dienoyl-CoA + H2O <=> 3-Hydroxy-5-methylhex-4-enoyl-CoA (R08093, EC 4.2.1.17). Catalysed by enoyl-CoA hydratase: YSA_01349, YSA_10797; 3-hydroxyacyl-CoA dehydrogenase / enoyl-CoA hydratase / 3-hydroxybutyryl-CoA epimerase / enoyl-CoA isomerase: YSA_01503.
  3-Hydroxy-5-methylhex-4-enoyl-CoA => 5-Methyl-3-oxo-4-hexenoyl-CoA. 3-Hydroxy-5-methylhex-4-enoyl-CoA + NAD+ <=> 5-Methyl-3-oxo-4-hexenoyl-CoA + NADH + H+ (R08094, EC 1.1.1.35). Catalysed by 3-hydroxyacyl-CoA dehydrogenase / enoyl-CoA hydratase / 3-hydroxybutyryl-CoA epimerase / enoyl-CoA isomerase: YSA_01503.
  5-Methyl-3-oxo-4-hexenoyl-CoA => 3-Methylcrotonyl-CoA. 5-Methyl-3-oxo-4-hexenoyl-CoA + CoA <=> 3-Methylcrotonyl-CoA + Acetyl-CoA (R08095, EC 2.3.1.16). Catalysed by acetyl-CoA acyltransferase: YSA_01501, YSA_01683.
  cis-2-Methyl-5-isopropylhexa-2,5-dienoyl-CoA => 3-Hydroxy-2,6-dimethyl-5-methylene-heptanoyl-CoA. cis-2-Methyl-5-isopropylhexa-2,5-dienoyl-CoA + H2O <=> 3-Hydroxy-2,6-dimethyl-5-methylene-heptanoyl-CoA (R06411, EC 4.2.1.17). Catalysed by enoyl-CoA hydratase: YSA_01349, YSA_10797; 3-hydroxyacyl-CoA dehydrogenase / enoyl-CoA hydratase / 3-hydroxybutyryl-CoA epimerase / enoyl-CoA isomerase: YSA_01503.
  trans-2-Methyl-5-isopropylhexa-2,5-dienoyl-CoA => 3-Hydroxy-2,6-dimethyl-5-methylene-heptanoyl-CoA. trans-2-Methyl-5-isopropylhexa-2,5-dienoyl-CoA + H2O <=> 3-Hydroxy-2,6-dimethyl-5-methylene-heptanoyl-CoA (R06412, EC 4.2.1.17). Catalysed by enoyl-CoA hydratase: YSA_01349, YSA_10797; 3-hydroxyacyl-CoA dehydrogenase / enoyl-CoA hydratase / 3-hydroxybutyryl-CoA epimerase / enoyl-CoA isomerase: YSA_01503.

The pathway described above: Pinene, camphor and geraniol degradation - Pseudomonas putida ND6
KEGG pathway ppi00907
Class: Metabolism > Metabolism of terpenoids and polyketides
